Taurine and hypotaurine metabolism - Paenibacillus sp. FSL H7-0737
KEGG pathway paej00430
Organism: Paenibacillus sp. FSL H7-0737 (Prokaryotes > Bacteria > Bacilli > Paenibacillus)
The steps and any description are KEGG's general ones. This genome's genes are matched to them by orthology.
Class: Metabolism > Metabolism of other amino acids

[Phosphate acetyltransferase-acetate kinase pathway, acetyl-CoA => acetate (module M00579, complete in this genome)]
1) Acetyl-CoA <=> Acetyl phosphate. Acetyl-CoA + Orthophosphate <=> CoA + Acetyl phosphate (R00230, EC 2.3.1.8). Catalysed by putative phosphotransacetylase: H70737_18420.
2) Acetyl phosphate <=> Acetate. ATP + Acetate <=> ADP + Acetyl phosphate (R00315, EC 2.7.2.1). Catalysed by acetate kinase: H70737_20890.

[Further reactions]
- Taurine + Pyruvate <=> Sulfoacetaldehyde + L-Alanine (R05652, EC 2.6.1.77). Catalysed by taurine-pyruvate aminotransferase: H70737_28960.
- L-Alanine <=> Pyruvate. L-Alanine + NAD+ + H2O <=> Pyruvate + Ammonia + NADH + H+ (R00396, EC 1.4.1.1). Catalysed by alanine dehydrogenase: H70737_01360.

[Modules complete in this genome]
- Phosphate acetyltransferase-acetate kinase pathway, acetyl-CoA => acetate (M00579)
